iG2583_1286 (pascalaldo/bigg_models_data): Histidine Metabolism
Organism: an organism or community that the file does not name
10 reactions and 9 genes.

1. phosphoribosylpyrophosphate synthetase (PRPPS), EC 2.7.6.1
   alpha-D-Ribose 5-phosphate + ATP <-> AMP + H+ + 5-Phospho-alpha-D-ribose 1-diphosphate  (cytosol)
   Genes: G2583_1478

2. ATP phosphoribosyltransferase (ATPPRT), EC 2.4.2.17
   ATP + 5-Phospho-alpha-D-ribose 1-diphosphate -> Diphosphate + 1-(5-Phosphoribosyl)-ATP  (cytosol)
   Genes: G2583_2540

3. phosphoribosyl-ATP pyrophosphatase (PRATPP), EC 3.6.1.31
   1-(5-Phosphoribosyl)-ATP + H2O -> Diphosphate + H+ + 1-(5-Phosphoribosyl)-AMP  (cytosol)
   Genes: G2583_2547

4. phosphoribosyl-AMP cyclohydrolase (PRAMPC), EC 3.5.4.19
   H2O + 1-(5-Phosphoribosyl)-AMP -> 1-(5-Phosphoribosyl)-5-[(5-phosphoribosylamino)methylideneamino]imidazole-4-carboxamide  (cytosol)
   Genes: G2583_2547

5. 1-(5-phosphoribosyl)-5-[(5-phosphoribosylamino)methylideneamino)imidazole-4-carboxamide isomerase (PRMICI), EC 5.3.1.16
   1-(5-Phosphoribosyl)-5-[(5-phosphoribosylamino)methylideneamino]imidazole-4-carboxamide <-> 5-[(5-phospho-1-deoxyribulos-1-ylamino)methylideneamino]-1-(5-phosphoribosyl)imidazole-4-carboxamide  (cytosol)
   Genes: G2583_2545

6. Imidazole-glycerol-3-phosphate synthase (IG3PS), EC 2.4.2.-, 4.1.3.-, 4.3.2.
   L-Glutamine + 5-[(5-phospho-1-deoxyribulos-1-ylamino)methylideneamino]-1-(5-phosphoribosyl)imidazole-4-carboxamide -> D-erythro-1-(Imidazol-4-yl)glycerol 3-phosphate + H+ + L-Glutamate + 5-Amino-1-(5-Phospho-D-ribosyl)imidazole-4-carboxamide  (cytosol)
   Genes: G2583_2544 and G2583_2546

7. imidazoleglycerol-phosphate dehydratase (IGPDH), EC 4.2.1.19
   D-erythro-1-(Imidazol-4-yl)glycerol 3-phosphate -> 3-(Imidazol-4-yl)-2-oxopropyl phosphate + H2O  (cytosol)
   Genes: G2583_2543

8. histidinol-phosphate transaminase (HSTPT), EC 2.6.1.9
   3-(Imidazol-4-yl)-2-oxopropyl phosphate + L-Glutamate -> L-Histidinol phosphate + 2-Oxoglutarate  (cytosol)
   Genes: G2583_2542

9. histidinol-phosphatase (HISTP), EC 3.1.3.15
   L-Histidinol phosphate + H2O -> Phosphate + L-Histidinol  (cytosol)
   Genes: G2583_2543

10. histidinol dehydrogenase (HISTD), EC 1.1.1.23
   H2O + 2 Nicotinamide adenine dinucleotide + L-Histidinol -> L-Histidine + 2 Nicotinamide adenine dinucleotide - reduced + 3 H+  (cytosol)
   Genes: G2583_2541

Genes: G2583_2540, G2583_2541, G2583_2543, G2583_2542, G2583_2544, G2583_2546, G2583_2547, G2583_2545, G2583_1478